One subsystem of Phycisphaera-mikurensis (paromita98/RECONSTRUCTION-OF-GENOME-SCALE-METABOLIC-MODEL), a genome-scale metabolic model of Phycisphaera mikurensis: 17 reactions.

1. Ethanol:NAD+ oxidoreductase, EC 1.1.1.1
   NAD + Ethanol <-> H+ + NADH + Acetaldehyde  (cytosol)
   KEGG R00754; MetaNetX MNXR95725

2. Glycerol:NAD+ oxidoreductase, EC 1.1.1.1
   NAD + Glycerol <-> H+ + NADH + D-Glyceraldehyde  (cytosol)
   KEGG R01036; MetaNetX MNXR95709

3. Retinol:NAD+ oxidoreductase, EC 1.1.1.1
   NAD + Retinol <-> H+ + NADH + Retinal  (cytosol)
   KEGG R02124; MetaNetX MNXR103439

4. Propane-1,3-diol:NAD+ 1-oxidoreductase, EC 1.1.1.1
   H+ + NADH + Propanal <-> NAD + Optal  (cytosol)
   KEGG R02377; MetaNetX MNXR95727

5. Phenylethylalcohol:NAD+ oxidoreductase, EC 1.1.1.1
   NAD + 2-phenylethanol <-> H+ + NADH + alpha-Tolualdehyde  (cytosol)
   KEGG R02611; MetaNetX MNXR95722

6. 4-Hydroxyphenylethanol:NAD+ oxidoreductase, EC 1.1.1.1
   NAD + Tyrosol <-> H+ + NADH + 4-Hydroxyphenylacetaldehyde  (cytosol)
   KEGG R04304; MetaNetX MNXR108795

7. rxn03282, EC 1.1.1.1
   NAD + 5beta-Cholestane-3alpha,7alpha,26-triol <-> H+ + NADH + 3alpha,7alpha-Dihydroxy-5beta-cholestan-26-al  (cytosol)
   KEGG R04805; MetaNetX MNXR109129

8. 3,4-Dihydroxyphenylethyleneglycol:NAD+ oxidoreductase, EC 1.1.1.1
   NAD + 3,4-Dihydroxyphenylethyleneglycol <-> H+ + NADH + 3,4-Dihydroxymandelaldehyde  (cytosol)
   KEGG R04880; MetaNetX MNXR94833

9. 3-Methylbutanol:NAD(P) oxidoreductase, EC 1.1.1.1
   NAD + Isoamyl alcohol <-> H+ + NADH + 3-Methylbutanal  (cytosol)
   MetaNetX MNXR95720

10. 1-hydroxymethylnaphthalene:NAD+ oxidoreductase, EC 1.1.1.1
   NAD + 1-Naphthalenemethanol <-> H+ + NADH + 1-Naphthaldehyde  (cytosol)
   KEGG R06917; MetaNetX MNXR110642

11. (2-naphthyl)methanol:NAD+ oxidoreductase, EC 1.1.1.1
   NAD + (2-Naphthyl)methanol <-> H+ + NADH + 2-Naphthaldehyde  (cytosol)
   KEGG R06927; MetaNetX MNXR110652

12. Trichloroethanol:NAD+ oxidoreductase, EC 1.1.1.1
   H+ + NADH + Chloral hydrate -> H2O + NAD + Trichloroethanol  (cytosol)
   KEGG R07105; MetaNetX MNXR110813

13. alcophosphamide:NAD+ oxidoreductase, EC 1.1.1.1
   H+ + NADH + Aldophosphamide <-> NAD + Alcophosphamide  (cytosol)
   KEGG R08281; MetaNetX MNXR111836

14. 2-phenyl-1,3-propanediol monocarbamate:NAD+ oxidoreductase, EC 1.1.1.1
   NAD + 2-Phenyl-1,3-propanediol monocarbamate <-> H+ + NADH + 3-Carbamoyl-2-phenylpropionaldehyde  (cytosol)
   KEGG R08306; MetaNetX MNXR111858

15. 4-hydroxy-5-phenyltetrahydro-1,3-oxazin-2-one:NAD+ oxidoreductase, EC 1.1.1.1
   NAD + 4-Hydroxy-5-phenyltetrahydro-1,3-oxazin-2-one <-> H+ + NADH + 5-Phenyl-1,3-oxazinane-2,4-dione  (cytosol)
   KEGG R08310; MetaNetX MNXR111862

16. trans-3-Chloro-2-propene-1-ol:NAD+ oxidoreductase, EC 1.1.1.1
   NAD + trans-3-Chloro-2-propene-1-ol <-> H+ + NADH + 3-Chloroallyl aldehyde  (cytosol)
   KEGG R05233; MetaNetX MNXR109409

17. cis-3-Chloro-2-propene-1-ol:NAD+ oxidoreductase, EC 1.1.1.1
   NAD + cis-3-Chloro-2-propene-1-ol <-> H+ + NADH + cis-3-Chloroallyl aldehyde  (cytosol)
   KEGG R05234; MetaNetX MNXR109410

Subsystem: ethanol degradation I